One subsystem of bin_45 (msysbio/microbetag), a genome-scale metabolic model of an organism or community that the file does not name: 51 reactions and 4 genes.
The model file names no subsystems; reactions are grouped by the subsystem or pathway that their identifiers have in BiGG, VMH, KEGG or MetaCyc, so a group may be only a fragment of its pathway.

1. 1,2 diacylglycerol transport via flipping (periplasm to cytoplasm, n-C12:0)
   1,2-Diacyl-sn-glycerol (didodecanoyl, n-C12:0) [periplasm] => 1,2-Diacyl-sn-glycerol (didodecanoyl, n-C12:0) [cytosol]

2. 1,2 diacylglycerol transport via flipping (periplasm to cytoplasm, n-C14:0)
   1,2-Diacyl-sn-glycerol (ditetradecanoyl, n-C14:0) [periplasm] => 1,2-Diacyl-sn-glycerol (ditetradecanoyl, n-C14:0) [cytosol]

3. 1,2 diacylglycerol transport via flipping (periplasm to cytoplasm, n-C14:1)
   1,2-Diacyl-sn-glycerol (ditetradec-7-enoyl, n-C14:1) [periplasm] => 1,2-Diacyl-sn-glycerol (ditetradec-7-enoyl, n-C14:1) [cytosol]

4. 1,2 diacylglycerol transport via flipping (periplasm to cytoplasm, n-C16:0)
   1,2-Diacyl-sn-glycerol (dihexadecanoyl, n-C16:0) [periplasm] => 1,2-Diacyl-sn-glycerol (dihexadecanoyl, n-C16:0) [cytosol]

5. 1,2 diacylglycerol transport via flipping (periplasm to cytoplasm, n-C16:1)
   1,2-Diacyl-sn-glycerol (dihexadec-9-enoyl, n-C16:1) [periplasm] => 1,2-Diacyl-sn-glycerol (dihexadec-9-enoyl, n-C16:1) [cytosol]

6. 1,2 diacylglycerol transport via flipping (periplasm to cytoplasm, n-C18:0)
   1,2-Diacyl-sn-glycerol (dioctadecanoyl, n-C18:0) [periplasm] => 1,2-Diacyl-sn-glycerol (dioctadecanoyl, n-C18:0) [cytosol]

7. 1,2 diacylglycerol transport via flipping (periplasm to cytoplasm, n-C18:1)
   1,2-Diacyl-sn-glycerol (dioctadec-11-enoyl, n-C18:1) [periplasm] => 1,2-Diacyl-sn-glycerol (dioctadec-11-enoyl, n-C18:1) [cytosol]

8. 2-Acyl-sn-glycero-3-phosphoethanolamine (n-C12:0) transporter via facilitated diffusion (periplasm)
   2-Acyl-sn-glycero-3-phosphoethanolamine (n-C12:0) [periplasm] => 2-Acyl-sn-glycero-3-phosphoethanolamine (n-C12:0) [cytosol]

9. 2-Acyl-sn-glycero-3-phosphoethanolamine (n-C14:1) transporter via facilitated diffusion (periplasm)
   2-Acyl-sn-glycero-3-phosphoethanolamine (n-C14:1) [periplasm] => 2-Acyl-sn-glycero-3-phosphoethanolamine (n-C14:1) [cytosol]

10. 2-Acyl-sn-glycero-3-phosphoethanolamine (n-C16:1) transporter via facilitated diffusion (periplasm)
   2-Acyl-sn-glycero-3-phosphoethanolamine (n-C16:1) [periplasm] => 2-Acyl-sn-glycero-3-phosphoethanolamine (n-C16:1) [cytosol]

11. 2-Acyl-sn-glycero-3-phosphoglycerol (n-C12:0) transporter via facilitated diffusion (periplasm)
   2-Acyl-sn-glycero-3-phosphoglycerol (n-C12:0) [periplasm] => 2-Acyl-sn-glycero-3-phosphoglycerol (n-C12:0) [cytosol]

12. 2-Acyl-sn-glycero-3-phosphoglycerol (n-C14:0) transporter via facilitated diffusion (periplasm)
   2-Acyl-sn-glycero-3-phosphoglycerol (n-C14:0) [periplasm] => 2-Acyl-sn-glycero-3-phosphoglycerol (n-C14:0) [cytosol]

13. 2-Acyl-sn-glycero-3-phosphoglycerol (n-C14:1) transporter via facilitated diffusion (periplasm)
   2-Acyl-sn-glycero-3-phosphoglycerol (n-C14:1) [periplasm] => 2-Acyl-sn-glycero-3-phosphoglycerol (n-C14:1) [cytosol]

14. 2-Acyl-sn-glycero-3-phosphoglycerol (n-C16:0) transporter via facilitated diffusion (periplasm)
   2-Acyl-sn-glycero-3-phosphoglycerol (n-C16:0) [periplasm] => 2-Acyl-sn-glycero-3-phosphoglycerol (n-C16:0) [cytosol]

15. 2-Acyl-sn-glycero-3-phosphoglycerol (n-C16:1) transporter via facilitated diffusion (periplasm)
   2-Acyl-sn-glycero-3-phosphoglycerol (n-C16:1) [periplasm] => 2-Acyl-sn-glycero-3-phosphoglycerol (n-C16:1) [cytosol]

16. 2-Acyl-sn-glycero-3-phosphoglycerol (n-C18:0) transporter via facilitated diffusion (periplasm)
   2-Acyl-sn-glycero-3-phosphoglycerol (n-C18:0) [periplasm] => 2-Acyl-sn-glycero-3-phosphoglycerol (n-C18:0) [cytosol]

17. 2-Acyl-sn-glycero-3-phosphoglycerol (n-C18:1) transporter via facilitated diffusion (periplasm)
   2-Acyl-sn-glycero-3-phosphoglycerol (n-C18:1) [periplasm] => 2-Acyl-sn-glycero-3-phosphoglycerol (n-C18:1) [cytosol]

18. Acetaldehyde reversible transport (periplasm)
   Acetaldehyde [periplasm] <=> Acetaldehyde [cytosol]
   Genes: none (spontaneous)

19. D-alanyl-D-alanine (DalaDala) transport via ABC system (periplasm)
   D-Alanyl-D-alanine [periplasm] + ATP [cytosol] + H2O [cytosol] => ADP [cytosol] + D-Alanyl-D-alanine [cytosol] + H+ [cytosol] + Phosphate [cytosol]

20. Calcium transport via ABC system (periplasm), EC 3.6.3.8
   ATP [cytosol] + Calcium [periplasm] + H2O [cytosol] => ADP [cytosol] + Calcium [cytosol] + H+ [cytosol] + Phosphate [cytosol]
   Genes: SCN18_26_2_15_R3_B_scaffold_6_485670_488207__

21. Lysine/Cadaverine antiporter (periplasm)
   1,5-Diaminopentane [cytosol] + H+ [periplasm] + L-Lysine [periplasm] => 1,5-Diaminopentane [periplasm] + H+ [cytosol] + L-Lysine [cytosol]

22. CO2 transporter via diffusion (periplasm)
   CO2 [periplasm] <=> CO2 [cytosol]
   Genes: none (spontaneous)

23. D-alanine transport in via proton symport (periplasm)
   D-Alanine [periplasm] + H+ [periplasm] => D-Alanine [cytosol] + H+ [cytosol]

24. M-diaminopimelic acid ABC transport (periplasm)
   Meso-2,6-Diaminoheptanedioate [periplasm] + ATP [cytosol] + H2O [cytosol] => Meso-2,6-Diaminoheptanedioate [cytosol] + ADP [cytosol] + H+ [cytosol] + Phosphate [cytosol]

25. D-glucose transport via PEP:Pyr PTS (periplasm)
   D-Glucose [periplasm] + Phosphoenolpyruvate [cytosol] => D-Glucose 6-phosphate [cytosol] + Pyruvate [cytosol]

26. Glycerol transport via channel (periplasm)
   Glycerol [cytosol] <=> Glycerol [periplasm]
   Genes: none (spontaneous)

27. L-methionine transport via ABC system (periplasm)
   ATP [cytosol] + H2O [cytosol] + L-Methionine [periplasm] => ADP [cytosol] + H+ [cytosol] + L-Methionine [cytosol] + Phosphate [cytosol]
   Genes: SCN18_26_2_15_R3_B_scaffold_6_628256_628939__

28. Phosphatidate transport via ABC system (n-C12:0, periplasm)
   ATP [cytosol] + H2O [cytosol] + 1,2-didodecanoyl-sn-glycerol 3-phosphate [cytosol] => ADP [cytosol] + H+ [cytosol] + 1,2-didodecanoyl-sn-glycerol 3-phosphate [periplasm] + Phosphate [cytosol]
   Genes: SCN18_26_2_15_R3_B_scaffold_6_205195_206979__ or SCN18_26_2_15_R3_B_scaffold_6_206986_208734__

29. Phosphatidate transport via ABC system (n-C14:0, periplasm)
   ATP [cytosol] + H2O [cytosol] + 1,2-ditetradecanoyl-sn-glycerol 3-phosphate [cytosol] => ADP [cytosol] + H+ [cytosol] + 1,2-ditetradecanoyl-sn-glycerol 3-phosphate [periplasm] + Phosphate [cytosol]
   Genes: SCN18_26_2_15_R3_B_scaffold_6_205195_206979__ or SCN18_26_2_15_R3_B_scaffold_6_206986_208734__

30. Phosphatidate transport via ABC system (n-C14:1, periplasm)
   ATP [cytosol] + H2O [cytosol] + 1,2-ditetradec-7-enoyl-sn-glycerol 3-phosphate [cytosol] => ADP [cytosol] + H+ [cytosol] + 1,2-ditetradec-7-enoyl-sn-glycerol 3-phosphate [periplasm] + Phosphate [cytosol]
   Genes: SCN18_26_2_15_R3_B_scaffold_6_205195_206979__ or SCN18_26_2_15_R3_B_scaffold_6_206986_208734__

31. Phosphatidate transport via ABC system (n-C16:0, periplasm)
   ATP [cytosol] + H2O [cytosol] + 1,2-dihexadecanoyl-sn-glycerol 3-phosphate [cytosol] => ADP [cytosol] + H+ [cytosol] + 1,2-dihexadecanoyl-sn-glycerol 3-phosphate [periplasm] + Phosphate [cytosol]
   Genes: SCN18_26_2_15_R3_B_scaffold_6_205195_206979__ or SCN18_26_2_15_R3_B_scaffold_6_206986_208734__

32. Phosphatidate transport via ABC system (n-C16:1, periplasm)
   ATP [cytosol] + H2O [cytosol] + 1,2-dihexadec-9-enoyl-sn-glycerol 3-phosphate [cytosol] => ADP [cytosol] + H+ [cytosol] + 1,2-dihexadec-9-enoyl-sn-glycerol 3-phosphate [periplasm] + Phosphate [cytosol]
   Genes: SCN18_26_2_15_R3_B_scaffold_6_205195_206979__ or SCN18_26_2_15_R3_B_scaffold_6_206986_208734__

33. Phosphatidate transport via ABC system (n-C18:0, periplasm)
   ATP [cytosol] + H2O [cytosol] + 1,2-dioctadecanoyl-sn-glycerol 3-phosphate [cytosol] => ADP [cytosol] + H+ [cytosol] + 1,2-dioctadecanoyl-sn-glycerol 3-phosphate [periplasm] + Phosphate [cytosol]
   Genes: SCN18_26_2_15_R3_B_scaffold_6_205195_206979__ or SCN18_26_2_15_R3_B_scaffold_6_206986_208734__

34. Phosphatidate transport via ABC system (n-C18:1, periplasm)
   ATP [cytosol] + H2O [cytosol] + 1,2-dioctadec-11-enoyl-sn-glycerol 3-phosphate [cytosol] => ADP [cytosol] + H+ [cytosol] + 1,2-dioctadec-11-enoyl-sn-glycerol 3-phosphate [periplasm] + Phosphate [cytosol]
   Genes: SCN18_26_2_15_R3_B_scaffold_6_205195_206979__ or SCN18_26_2_15_R3_B_scaffold_6_206986_208734__

35. Phosphatidylethanolamine transport via ABC system (n-C12:0, periplasm)
   ATP [cytosol] + H2O [cytosol] + Phosphatidylethanolamine (didodecanoyl, n-C12:0) [cytosol] => ADP [cytosol] + H+ [cytosol] + Phosphatidylethanolamine (didodecanoyl, n-C12:0) [periplasm] + Phosphate [cytosol]
   Genes: SCN18_26_2_15_R3_B_scaffold_6_205195_206979__ or SCN18_26_2_15_R3_B_scaffold_6_206986_208734__

36. Phosphatidylethanolamine transport via ABC system (n-C14:1, periplasm)
   ATP [cytosol] + H2O [cytosol] + Phosphatidylethanolamine (ditetradec-7-enoyl, n-C14:1) [cytosol] => ADP [cytosol] + H+ [cytosol] + Phosphatidylethanolamine (ditetradec-7-enoyl, n-C14:1) [periplasm] + Phosphate [cytosol]
   Genes: SCN18_26_2_15_R3_B_scaffold_6_205195_206979__ or SCN18_26_2_15_R3_B_scaffold_6_206986_208734__

37. Phosphatidylethanolamine transport via ABC system (n-C16:1, periplasm)
   ATP [cytosol] + H2O [cytosol] + Phosphatidylethanolamine (dihexadec-9enoyl, n-C16:1) [cytosol] => ADP [cytosol] + H+ [cytosol] + Phosphatidylethanolamine (dihexadec-9enoyl, n-C16:1) [periplasm] + Phosphate [cytosol]
   Genes: SCN18_26_2_15_R3_B_scaffold_6_205195_206979__ or SCN18_26_2_15_R3_B_scaffold_6_206986_208734__

38. Phosphatidylglycerol transport via ABC system (n-C12:0, periplasm)
   ATP [cytosol] + H2O [cytosol] + Phosphatidylglycerol (didodecanoyl, n-C12:0) [cytosol] => ADP [cytosol] + H+ [cytosol] + Phosphatidylglycerol (didodecanoyl, n-C12:0) [periplasm] + Phosphate [cytosol]
   Genes: SCN18_26_2_15_R3_B_scaffold_6_205195_206979__ or SCN18_26_2_15_R3_B_scaffold_6_206986_208734__

39. Phosphatidylglycerol transport via ABC system (n-C14:0, periplasm)
   ATP [cytosol] + H2O [cytosol] + Phosphatidylglycerol (ditetradecanoyl, n-C14:0) [cytosol] => ADP [cytosol] + H+ [cytosol] + Phosphatidylglycerol (ditetradecanoyl, n-C14:0) [periplasm] + Phosphate [cytosol]
   Genes: SCN18_26_2_15_R3_B_scaffold_6_205195_206979__ or SCN18_26_2_15_R3_B_scaffold_6_206986_208734__

40. Phosphatidylglycerol transport via ABC system (n-C14:1, periplasm)
   ATP [cytosol] + H2O [cytosol] + Phosphatidylglycerol (ditetradec-7-enoyl, n-C14:1) [cytosol] => ADP [cytosol] + H+ [cytosol] + Phosphatidylglycerol (ditetradec-7-enoyl, n-C14:1) [periplasm] + Phosphate [cytosol]
   Genes: SCN18_26_2_15_R3_B_scaffold_6_205195_206979__ or SCN18_26_2_15_R3_B_scaffold_6_206986_208734__

41. Phosphatidylglycerol transport via ABC system (n-C16:0, periplasm)
   ATP [cytosol] + H2O [cytosol] + Phosphatidylglycerol (dihexadecanoyl, n-C16:0) [cytosol] => ADP [cytosol] + H+ [cytosol] + Phosphatidylglycerol (dihexadecanoyl, n-C16:0) [periplasm] + Phosphate [cytosol]
   Genes: SCN18_26_2_15_R3_B_scaffold_6_205195_206979__ or SCN18_26_2_15_R3_B_scaffold_6_206986_208734__

42. Phosphatidylglycerol transport via ABC system (n-C16:1, periplasm)
   ATP [cytosol] + H2O [cytosol] + Phosphatidylglycerol (dihexadec-9-enoyl, n-C16:1) [cytosol] => ADP [cytosol] + H+ [cytosol] + Phosphatidylglycerol (dihexadec-9-enoyl, n-C16:1) [periplasm] + Phosphate [cytosol]
   Genes: SCN18_26_2_15_R3_B_scaffold_6_205195_206979__ or SCN18_26_2_15_R3_B_scaffold_6_206986_208734__

43. Phosphatidylglycerol transport via ABC system (n-C18:0, periplasm)
   ATP [cytosol] + H2O [cytosol] + Phosphatidylglycerol (dioctadecanoyl, n-C18:0) [cytosol] => ADP [cytosol] + H+ [cytosol] + Phosphatidylglycerol (dioctadecanoyl, n-C18:0) [periplasm] + Phosphate [cytosol]
   Genes: SCN18_26_2_15_R3_B_scaffold_6_205195_206979__ or SCN18_26_2_15_R3_B_scaffold_6_206986_208734__

44. Phosphatidylglycerol transport via ABC system (n-C18:1, periplasm)
   ATP [cytosol] + H2O [cytosol] + Phosphatidylglycerol (dioctadec-11-enoyl, n-C18:1) [cytosol] => ADP [cytosol] + H+ [cytosol] + Phosphatidylglycerol (dioctadec-11-enoyl, n-C18:1) [periplasm] + Phosphate [cytosol]
   Genes: SCN18_26_2_15_R3_B_scaffold_6_205195_206979__ or SCN18_26_2_15_R3_B_scaffold_6_206986_208734__

45. Phosphatidylglycerophosphate transport via ABC system (n-C12:0, periplasm)
   ATP [cytosol] + H2O [cytosol] + Phosphatidylglycerophosphate (didodecanoyl, n-C12:0) [cytosol] => ADP [cytosol] + H+ [cytosol] + Phosphatidylglycerophosphate (didodecanoyl, n-C12:0) [periplasm] + Phosphate [cytosol]
   Genes: SCN18_26_2_15_R3_B_scaffold_6_205195_206979__ or SCN18_26_2_15_R3_B_scaffold_6_206986_208734__

46. Phosphatidylglycerophosphate transport via ABC system (n-C14:0, periplasm)
   ATP [cytosol] + H2O [cytosol] + Phosphatidylglycerophosphate (ditetradecanoyl, n-C14:0) [cytosol] => ADP [cytosol] + H+ [cytosol] + Phosphatidylglycerophosphate (ditetradecanoyl, n-C14:0) [periplasm] + Phosphate [cytosol]
   Genes: SCN18_26_2_15_R3_B_scaffold_6_205195_206979__ or SCN18_26_2_15_R3_B_scaffold_6_206986_208734__

47. Phosphatidylglycerophosphate transport via ABC system (n-C14:1, periplasm)
   ATP [cytosol] + H2O [cytosol] + Phosphatidylglycerophosphate (ditetradec-7-enoyl, n-C14:1) [cytosol] => ADP [cytosol] + H+ [cytosol] + Phosphatidylglycerophosphate (ditetradec-7-enoyl, n-C14:1) [periplasm] + Phosphate [cytosol]
   Genes: SCN18_26_2_15_R3_B_scaffold_6_205195_206979__ or SCN18_26_2_15_R3_B_scaffold_6_206986_208734__

48. Phosphatidylglycerophosphate transport via ABC system (n-C16:0, periplasm)
   ATP [cytosol] + H2O [cytosol] + Phosphatidylglycerophosphate (dihexadecanoyl, n-C16:0) [cytosol] => ADP [cytosol] + H+ [cytosol] + Phosphatidylglycerophosphate (dihexadecanoyl, n-C16:0) [periplasm] + Phosphate [cytosol]
   Genes: SCN18_26_2_15_R3_B_scaffold_6_205195_206979__ or SCN18_26_2_15_R3_B_scaffold_6_206986_208734__

49. Phosphatidylglycerophosphate transport via ABC system (n-C16:1, periplasm)
   ATP [cytosol] + H2O [cytosol] + Phosphatidylglycerophosphate (dihexadec-9-enoyl, n-C16:1) [cytosol] => ADP [cytosol] + H+ [cytosol] + Phosphatidylglycerophosphate (dihexadec-9-enoyl, n-C16:1) [periplasm] + Phosphate [cytosol]
   Genes: SCN18_26_2_15_R3_B_scaffold_6_205195_206979__ or SCN18_26_2_15_R3_B_scaffold_6_206986_208734__

50. Phosphatidylglycerophosphate transport via ABC system (n-C18:0, periplasm)
   ATP [cytosol] + H2O [cytosol] + Phosphatidylglycerophosphate (dioctadecanoyl, n-C18:0) [cytosol] => ADP [cytosol] + H+ [cytosol] + Phosphatidylglycerophosphate (dioctadecanoyl, n-C18:0) [periplasm] + Phosphate [cytosol]
   Genes: SCN18_26_2_15_R3_B_scaffold_6_205195_206979__ or SCN18_26_2_15_R3_B_scaffold_6_206986_208734__

51. Phosphatidylglycerophosphate transport via ABC system (n-C18:1, periplasm)
   ATP [cytosol] + H2O [cytosol] + Phosphatidylglycerophosphate (dioctadec-11-enoyl, n-C18:1) [cytosol] => ADP [cytosol] + H+ [cytosol] + Phosphatidylglycerophosphate (dioctadec-11-enoyl, n-C18:1) [periplasm] + Phosphate [cytosol]
   Genes: SCN18_26_2_15_R3_B_scaffold_6_205195_206979__ or SCN18_26_2_15_R3_B_scaffold_6_206986_208734__

Genes: SCN18_26_2_15_R3_B_scaffold_6_485670_488207__, SCN18_26_2_15_R3_B_scaffold_6_628256_628939__, SCN18_26_2_15_R3_B_scaffold_6_205195_206979__, SCN18_26_2_15_R3_B_scaffold_6_206986_208734__

Subsystem: Transport, Inner Membrane